Aromatic Compound degradation in an organism or community that the file does not name
Subsystem of SRR9206088.asm1 (Gibbons-Lab/2021_microbiome_course_data), a genome-scale metabolic model of an organism or community that the file does not name. It holds 6 reactions and 2 genes.
The model file names no subsystems; reactions are grouped by the subsystem or pathway that their identifiers have in BiGG, VMH, KEGG or MetaCyc, so a group may be only a fragment of its pathway.

- 4-Hydroxybenzoate + ATP + CoA → 4 hydroxybenoyl CoA + AMP + Diphosphate in the cytosol. 4-hydroxybenzoate--coenzyme A ligase (EC 6.2.1.27), encoded by k141_23_161.
- 4-Hydroxybenzoate + Succinyl-CoA ⇌ 4 hydroxybenoyl CoA + Succinate in the cytosol. Succinyl:4-hydroxybenzoate CoA transferase, encoded by k141_41_4.
- Benzoate + 4 H+ + Succinyl-CoA ⇌ Benzoyl-CoA + Succinate in the cytosol. Succinyl:benzoate CoA transferase, encoded by k141_41_4.
- CoA + 4 H+ + O-Succinylbenzoyl-CoA ⇌ Benzoyl-CoA + Succinyl-CoA in the cytosol. Benzoylsuccinyl-CoA thiolase, no gene assigned.
- Benzaldehyde + H2O + NAD+ ⇌ Benzoate + 2 H+ + NADH in the cytosol. Benzaldehyde dehydrogenase (EC 1.2.1.28, 1.2.1.29), no gene assigned.
- ATP + Benzoate + CoA + 4 H+ → AMP + Benzoyl-CoA + Diphosphate in the cytosol. Benzoate CoA ligase (EC 6.2.1.25), encoded by k141_23_161.